One subsystem of AGORA2 Bacillus atrophaeus ATCC 9372 1, a genome-scale metabolic model of Bacillus atrophaeus ATCC 9372 1, version 2.01: 19 reactions and 27 genes.

reaction | equation | compartment | EC | gene rule | PMID
ATP-Citrate Lyase | ATP + Citrate + CoA → Acetyl-CoA + ADP + Oxaloacetate + phosphate | cytosol | 2.3.3.8, 4.1.3.6 | WP_003326424.1 or BATRMS_RS11310 or WP_003326376.1 | -
Oxaloacetate synthase, reversible | Citrate + CoA + H+ ⇌ Acetyl-CoA + H2O + Oxaloacetate | cytosol | 2.3.3.1, 2.3.3.3, 4.1.3.7 | 903520.3.1951.peg or 903520.3.811.peg | -
Malate Dehydrogenase | L-malate + NAD+ ⇌ H+ + NADH + Oxaloacetate | cytosol | 1.1.1.299, 1.1.1.37 | 903520.3.813_38.peg | -
ITP oxaloacetate carboxy lyase adding ITP phosphoenolpyruvate forming, irreversible | ITP(3-) + Oxaloacetate → CO2 + IDP(3-) + Phosphoenolpyruvate | cytosol | - | WP_003328999.1 or BATRMS_RS05985 | -
phosphoenolpyruvate carboxykinase | ATP + Oxaloacetate → ADP + CO2 + Phosphoenolpyruvate | cytosol | 4.1.1.49 | 903520.3.659_20.peg | -
aconitase (half-reaction A, Citrate hydro-lyase) | Citrate ⇌ cis-Aconitate + H2O | cytosol | 4.2.1.3 | BATRMS_RS10610 and (BATRMS_RS10610 or WP_003328740.1) | -
aconitase (half-reaction B, Isocitrate hydro-lyase) | cis-Aconitate + H2O ⇌ Isocitrate | cytosol | 4.2.1.3 | (WP_003328740.1 or BATRMS_RS10610) and BATRMS_RS10610 | -
Isocitrate Dehydrogenase (NADP) | Isocitrate + NADP+ → 2-Oxoglutarate + CO2 + NADPH | cytosol | 1.1.1.42 | 903520.3.812_7.peg | -
2-oxoglutarate dehydrogenase | 2-Oxoglutarate + H+ + Thiamine diphosphate → 3-Carboxy-1-hydroxypropyl-ThPP + CO2 | cytosol | 1.2.4.2 | 903520.3.2922_12.peg or 903520.3.2923_11.peg | -
3-Carboxy-1-hydroxypropyl-ThPP:lipoamide | 3-Carboxy-1-hydroxypropyl-ThPP + lipoamide ⇌ S-Succinyldihydrolipoamide + Thiamine diphosphate | cytosol | 1.2.4.2 | 903520.3.2922_12.peg or 903520.3.2923_11.peg | -
Citrate Lyase | Citrate → Acetate + Oxaloacetate | cytosol | 4.1.3.6 | - | -
succinate dehydrogenase | FAD + Succinate ⇌ FADH2 + Fumarate | cytosol | 1.3.5.2 | BATRMS_RS04820 and BATRMS_RS04810 and (BATRMS_RS04815 or sdhA [WP_003325189.1]) | -
Fumarase | Fumarate + H2O ⇌ L-malate | cytosol | 4.2.1.2 | 903520.3.2181_36.peg | -
malic enzyme (NAD) | L-malate + NAD+ → CO2 + NADH + Pyruvate | cytosol | 1.1.1.38 | malS [WP_003326532.1] or BATRMS_RS02070 or WP_003325022.1 or BATRMS_RS03420 | -
succinate dehyrdogenase | FADH2 + Ubiquinone-8 ⇌ FAD + Ubiquinol-8 | cytosol | 1.3.99.1 | ((BATRMS_RS04815 or sdhA [WP_003325189.1]) and BATRMS_RS04810) or BATRMS_RS04820 | -
succinate dehydrogenase (irreversible) | Ubiquinone-8 + Succinate → Fumarate + Ubiquinol-8 | cytosol | 1.3.5.2 | 903520.3.1019_28.peg or 903520.3.1021_32.peg | -
succinate dehydrogenase (irreversible) (menaquinone8) | Menaquinone 8 + Succinate → Fumarate + Menaquinol 8 | cytosol | - | 903520.3.1019_28.peg or 903520.3.1021_32.peg | -
succinyl-CoA synthetase (ADP-forming) | ATP + CoA + Succinate ⇌ ADP + phosphate + Succinyl-CoA | cytosol | 6.2.1.5 | 903520.3.1219_20.peg or 903520.3.1220_21.peg | -
succinyl-CoA:enzyme N6-(dihydrolipoyl)lysine S-succinyltransferase, irreversible | dihydrolipoamide + Succinyl-CoA → S-Succinyldihydrolipoamide + CoA | cytosol | - | 903520.3.2922_12.peg or 903520.3.2923_11.peg | -

Subsystem: Citric acid cycle